iYali_411 (rhto-GEM): Alanine, aspartate and glutamate metabolism
Organism: Yarrowia lipolytica
30 reactions and 21 genes.

1. 1-pyrroline-5-carboxylate dehydrogenase, EC 1.2.1.88
   1-pyrroline-5-carboxylate + 2 H2O + NAD ⇌ H+ + L-glutamate + NADH  (mitochondrion)
   Genes: YALI0B09647g
   Evidence: PMID 387737
   Note: Reaction included due to orthology and bidirectional BLAST with S. cerevisiae gene, added by getModelFromHomology

2. aspartate transaminase, EC 2.6.1.1
   L-glutamate + oxaloacetate → 2-oxoglutarate + L-aspartate  (mitochondrion)
   Genes: YALI0B02178g or YALI0F29337g
   Evidence: PMID 1482685
   Note: Reaction included due to orthology with S. cerevisiae gene

3. L-alanine transaminase, EC 2.6.1.2
   2-oxoglutarate + L-alanine ⇌ L-glutamate + pyruvate  (mitochondrion)
   Genes: YALI0D06325g
   Note: Reaction included due to orthology and bidirectional BLAST with S. cerevisiae gene, added by getModelFromHomology

4. L-erythro-4-hydroxyglutamate:2-oxoglutarate aminotransferase, EC 2.6.1.1
   2-oxoglutarate + erythro-4-hydroxy-L-glutamic acid → L-glutamate + 4-hydroxy-2-oxoglutarate  (mitochondrion)
   Genes: YALI0B02178g or YALI0F29337g
   Note: Reaction included due to orthology with S. cerevisiae gene

5. adenylosuccinate lyase (AICAR), EC 4.3.2.2
   5'-phosphoribosyl-4-(N-succinocarboxamide)-5-aminoimidazole → AICAR + fumarate  (cytoplasm)
   Genes: YALI0B17402g
   Note: Reaction included due to orthology and bidirectional BLAST with S. cerevisiae gene, added by getModelFromHomology

6. adenylosuccinate lyase, EC 4.3.2.2
   adenylo-succinate ⇌ AMP + fumarate  (cytoplasm)
   Genes: YALI0B17402g
   Note: Reaction included due to orthology and bidirectional BLAST with S. cerevisiae gene, added by getModelFromHomology

7. argininosuccinate lyase, EC 4.3.2.1
   (N(omega)-L-arginino)succinic acid ⇌ fumarate + L-arginine  (cytoplasm)
   Genes: YALI0D26367g
   Note: Reaction included due to orthology and bidirectional BLAST with S. cerevisiae gene, added by getModelFromHomology

8. alanine glyoxylate aminotransferase, EC 2.6.1.44
   glyoxylate + L-alanine → L-glycine + pyruvate  (cytoplasm)
   Genes: YALI0E16643g
   Note: Reaction included due to bidirectional BLAST with S. cerevisiae gene, added by getModelFromHomology

9. L-1-pyrroline-3-hydroxy-5-carboxylate dehydrogenase, EC 1.2.1.88
   1-pyrroline-3-hydroxy-5-carboxylic acid + 2 H2O + NAD ⇌ erythro-4-hydroxy-L-glutamic acid + H+ + NADH  (mitochondrion)
   Genes: YALI0B09647g
   Note: Reaction included due to orthology and bidirectional BLAST with S. cerevisiae gene, added by getModelFromHomology

10. L-4-hydroxyglutamate semialdehyde dehydrogenase, EC 1.2.1.88
   H2O + L-4-hydroxyglutamic semialdehyde + NAD ⇌ erythro-4-hydroxy-L-glutamic acid + 2 H+ + NADH  (mitochondrion)
   Genes: YALI0B09647g
   Note: Reaction included due to orthology and bidirectional BLAST with S. cerevisiae gene, added by getModelFromHomology

11. 4-aminobutyrate transaminase, EC 2.6.1.19
   2-oxoglutarate + gamma-aminobutyrate → L-glutamate + succinic semialdehyde  (cytoplasm)
   Genes: YALI0E18238g
   Evidence: PMID 10590462
   Note: Reaction included due to bidirectional BLAST with S. cerevisiae gene, added by getModelFromHomology

12. aspartate transaminase, EC 2.6.1.1
   2-oxoglutarate + L-aspartate ⇌ L-glutamate + oxaloacetate  (cytoplasm)
   Genes: YALI0B02178g or YALI0F29337g
   Evidence: PMID 1859361
   Note: Reaction included due to bidirectional BLAST with S. cerevisiae gene, added by getModelFromHomology

13. glutamate decarboxylase, EC 4.1.1.15
   H+ + L-glutamate → CO2 + gamma-aminobutyrate  (cytoplasm)
   Genes: YALI0F08415g
   Evidence: PMID 11031268
   Note: Reaction included due to orthology and bidirectional BLAST with S. cerevisiae gene, added by getModelFromHomology

14. glutamate dehydrogenase (NAD), EC 1.4.1.2
   H2O + L-glutamate + NAD → 2-oxoglutarate + ammonium + H+ + NADH  (cytoplasm)
   Genes: YALI0E09603g
   Evidence: PMID 14554197
   Note: Reaction included due to orthology and bidirectional BLAST with S. cerevisiae gene, added by getModelFromHomology

15. glutamate dehydrogenase (NADP), EC 1.4.1.4
   2-oxoglutarate + ammonium + H+ + NADPH → H2O + L-glutamate + NADP(+)  (cytoplasm)
   Genes: YALI0F17820g
   Note: Reaction included due to orthology and bidirectional BLAST with S. cerevisiae gene, added by getModelFromHomology

16. glutamine synthetase, EC 6.3.1.2
   ammonium + ATP + L-glutamate → ADP + H+ + L-glutamine + phosphate  (cytoplasm)
   Genes: YALI0F00506g
   Evidence: PMID 9611819
   Note: Reaction included due to bidirectional BLAST with S. cerevisiae gene, added by getModelFromHomology

17. asparagine synthase (glutamine-hydrolysing), EC 6.3.5.4
   ATP + H2O + L-aspartate + L-glutamine → AMP + diphosphate + H+ + L-asparagine + L-glutamate  (cytoplasm)
   Genes: YALI0A13387g
   Evidence: PMID 9881155
   Note: Reaction included due to orthology and bidirectional BLAST with S. cerevisiae gene, added by getModelFromHomology

18. L-asparaginase, EC 3.5.1.1
   H2O + L-asparagine ⇌ ammonium + L-aspartate  (cytoplasm)
   Evidence: PMID 8026756
   Note: Added via addRxnsGenesMets()

19. adenylosuccinate synthase, EC 6.3.4.4
   GTP + IMP + L-aspartate → adenylo-succinate + GDP + 2 H+ + phosphate  (cytoplasm)
   Genes: YALI0E28963g
   Note: Reaction included due to orthology and bidirectional BLAST with S. cerevisiae gene, added by getModelFromHomology

20. argininosuccinate synthase, EC 6.3.4.5
   ATP + L-aspartate + L-citrulline ⇌ (N(omega)-L-arginino)succinic acid + AMP + diphosphate + H+  (cytoplasm)
   Evidence: PMID 35347
   Note: Identified by MENECO to produce biomass components

21. aspartate carbamoyltransferase, EC 2.1.3.2, 6.3.5.5
   carbamoyl phosphate + L-aspartate → H+ + N-carbamoyl-L-aspartate + phosphate  (cytoplasm)
   Genes: YALI0C23969g or YALI0D07370g or YALI0E09493g
   Note: Reaction included due to bidirectional BLAST with S. cerevisiae gene, added by getModelFromHomology

22. carbamoyl-phosphate synthase (glutamine-hydrolysing), EC 2.1.3.2, 6.3.5.5
   2 ATP + bicarbonate + H2O + L-glutamine → 2 ADP + carbamoyl phosphate + 2 H+ + L-glutamate + phosphate  (cytoplasm)
   Genes: YALI0E09493g or (YALI0C23969g and YALI0D07370g)
   Note: Reaction included due to orthology and bidirectional BLAST with S. cerevisiae gene, added by getModelFromHomology, manual curated grRules

23. glutamate synthase (NADH2), EC 1.4.1.14
   2-oxoglutarate + H+ + L-glutamine + NADH → 2 L-glutamate + NAD  (cytoplasm)
   Genes: YALI0B19998g
   Evidence: PMID 9657994
   Note: Reaction included due to orthology and bidirectional BLAST with S. cerevisiae gene, added by getModelFromHomology

24. glutamine-fructose-6-phosphate transaminase, EC 2.6.1.16
   D-fructose 6-phosphate + L-glutamine → alpha-D-glucosamine 6-phosphate + L-glutamate  (cytoplasm)
   Genes: YALI0B21428g
   Evidence: PMID 2656689
   Note: Reaction included due to orthology and bidirectional BLAST with S. cerevisiae gene, added by getModelFromHomology

25. phosphoribosylpyrophosphate amidotransferase, EC 2.4.2.14
   H2O + L-glutamine + PRPP → 5-phosphoribosylamine + diphosphate + L-glutamate  (cytoplasm)
   Genes: YALI0B15304g
   Note: Reaction included due to orthology and bidirectional BLAST with S. cerevisiae gene, added by getModelFromHomology

26. succinate-semialdehyde dehydrogenase (NADP), EC 1.2.1.16
   H2O + NADP(+) + succinic semialdehyde → 2 H+ + NADPH + succinate  (cytoplasm)
   Genes: YALI0F26191g
   Evidence: PMID 11031268
   Note: Reaction included due to bidirectional BLAST with S. cerevisiae gene, added by getModelFromHomology

27. L-erythro-4-hydroxyglutamate:2-oxoglutarate aminotransferase, EC 2.6.1.1
   2-oxoglutarate + erythro-4-hydroxy-L-glutamic acid → L-glutamate + 4-hydroxy-2-oxoglutarate  (cytoplasm)
   Genes: YALI0B02178g or YALI0F29337g
   Note: Reaction included due to bidirectional BLAST with S. cerevisiae gene, added by getModelFromHomology

28. aspartate transaminase, EC 2.6.1.1
   2-oxoglutarate + L-aspartate ⇌ L-glutamate + oxaloacetate  (peroxisome)
   Genes: YALI0B02178g or YALI0F29337g
   Evidence: PMID 9288922
   Note: Reaction included due to bidirectional BLAST with S. cerevisiae gene, added by getModelFromHomology

29. tyrosine transaminase, EC 2.6.1.1
   3-(4-hydroxyphenyl)pyruvate + L-glutamate → 2-oxoglutarate + L-tyrosine  (peroxisome)
   Genes: YALI0B02178g or YALI0F29337g
   Note: Reaction included due to bidirectional BLAST with S. cerevisiae gene, added by getModelFromHomology

30. L-erythro-4-hydroxyglutamate:2-oxoglutarate aminotransferase, EC 2.6.1.1
   2-oxoglutarate + erythro-4-hydroxy-L-glutamic acid → 4-hydroxy-2-oxoglutarate + L-glutamate  (peroxisome)
   Genes: YALI0B02178g or YALI0F29337g
   Note: Reaction included due to bidirectional BLAST with S. cerevisiae gene, added by getModelFromHomology